Glycine, serine and threonine metabolism in Ligilactobacillus salivarius
Subsystem of Lactobacillus salivarius strain KLW008 (Tjmoutinho/Lactobacillus), a genome-scale metabolic model of Ligilactobacillus salivarius. It holds 17 reactions and 21 genes.
The model file names no subsystems; reactions are grouped by the subsystem or pathway that their identifiers have in BiGG, VMH, KEGG or MetaCyc, so a group may be only a fragment of its pathway.

reaction | equation | compartment | EC | gene rule | PMID
ATP:L-aspartate 4-phosphotransferase | ATP + L-Aspartate <-> ADP + 4-Phospho-L-aspartate | cytosol | 2.7.2.4 | 1624__SBML_DOTbSBML_DOT__peg_._351 | -
L-Aspartate-4-semialdehyde:NADP+ oxidoreductase (phosphorylating) | NADPH + H+ + 4-Phospho-L-aspartate -> NADP + Phosphate + L-Aspartate4-semialdehyde | cytosol | 1.2.1.11 | 1624__SBML_DOTbSBML_DOT__peg_._1291 or 1624__SBML_DOTbSBML_DOT__peg_._1291 | -
L-Homoserine:NAD+ oxidoreductase | NAD + L-Homoserine <-> NADH + H+ + L-Aspartate4-semialdehyde | cytosol | 1.1.1.3 | 1624__SBML_DOTbSBML_DOT__peg_._1443 or 1624__SBML_DOTbSBML_DOT__peg_._1443 | -
L-Homoserine:NADP+ oxidoreductase | NADP + L-Homoserine <-> NADPH + H+ + L-Aspartate4-semialdehyde | cytosol | 1.1.1.3 | 1624__SBML_DOTbSBML_DOT__peg_._1443 or 1624__SBML_DOTbSBML_DOT__peg_._1443 | -
ATP:(R)-glycerate 3-phosphotransferase | ATP + Glycerate <-> ADP + H+ + 3-Phosphoglycerate | cytosol | 2.7.1.31 | (1624__SBML_DOTbSBML_DOT__peg_._1320 or 1624__SBML_DOTbSBML_DOT__peg_._264) or 1624__SBML_DOTbSBML_DOT__peg_._805 | -
3-Phospho-D-glycerate:NAD+ 2-oxidoreductase | NAD + 3-Phosphoglycerate <-> NADH + H+ + 3-Phosphonooxypyruvate | cytosol | 1.1.1.95 | 1624__SBML_DOTbSBML_DOT__peg_._1087 or 1624__SBML_DOTbSBML_DOT__peg_._1229 | -
3-Phosphoserine:2-oxoglutarate aminotransferase | 2-Oxoglutarate + phosphoserine <-> L-Glutamate + 3-Phosphonooxypyruvate | cytosol | 2.6.1.52 | 1624__SBML_DOTbSBML_DOT__peg_._1086 | -
ATP:L-homoserine O-phosphotransferase | ATP + L-Homoserine <-> ADP + H+ + O-Phospho-L-homoserine | cytosol | 2.7.1.39 | 1624__SBML_DOTbSBML_DOT__peg_._1442 | -
O-phospho-L-homoserine phosphate-lyase (adding water;L-threonine-forming) | H2O + O-Phospho-L-homoserine -> Phosphate + L-Threonine | cytosol | 4.2.3.1, 4.2.99.2 | 1624__SBML_DOTbSBML_DOT__peg_._1445 | -
L-Arginine:glycine amidinotransferase | Glycine + L-Arginine <-> Ornithine + Glycocyamine | cytosol | 2.1.4.1 | 1624__SBML_DOTbSBML_DOT__peg_._1186 or 1624__SBML_DOTbSBML_DOT__peg_._465 | -
rxn12191 | NADP + Choline <-> NADPH + H+ + Betaine aldehyde | cytosol | 1.1.1.-, 1.1.1.1 | 1624__SBML_DOTbSBML_DOT__peg_._1195 or 1624__SBML_DOTbSBML_DOT__peg_._1707 | -
choline dehydrogenase | NAD + Choline <-> NADH + H+ + Betaine aldehyde | cytosol | 1.1.1.1 | 1624__SBML_DOTbSBML_DOT__peg_._1195 or 1624__SBML_DOTbSBML_DOT__peg_._1707 | -
L-cystathionine cysteine-lyase (deaminating; 2-oxobutanoate-forming) | H2O + Cystathionine -> NH3 + L-Cysteine + 2-Oxobutyrate | cytosol | 4.4.1.1 | 1624__SBML_DOTbSBML_DOT__peg_._2036 | -
L-serine hydro-lyase (adding hydrogen sulfide, L-cysteine-forming) | L-Serine + H+ + H2S <-> H2O + L-Cysteine | cytosol | 4.2.1.22 | 1624__SBML_DOTbSBML_DOT__peg_._2037 | -
L-serine ammonia-lyase | L-Serine -> NH3 + Pyruvate | cytosol | 4.2.1.13, 4.3.1.17, 4.3.1.19 | 1624__SBML_DOTbSBML_DOT__peg_._449 and 1624__SBML_DOTbSBML_DOT__peg_._450 | -
5,10-Methylenetetrahydrofolate:glycine hydroxymethyltransferase | H2O + Glycine + 5-10-Methylenetetrahydrofolate <-> L-Serine + Tetrahydrofolate | cytosol | 2.1.2.1 | 1624__SBML_DOTbSBML_DOT__peg_._1457 | -
S-aminomethyldihydrolipoylprotein:(6S)-tetrahydrofolate aminomethyltransferase (ammonia-forming) | Tetrahydrofolate + S-Aminomethyldihydrolipoylprotein -> NH3 + 5-10-Methylenetetrahydrofolate + Dihydrolipolprotein | cytosol | 2.1.2.10 | 1624__SBML_DOTbSBML_DOT__peg_._1588 | -

Genes: 1624__SBML_DOTbSBML_DOT__peg_._449, 1624__SBML_DOTbSBML_DOT__peg_._450, 1624__SBML_DOTbSBML_DOT__peg_._351, 1624__SBML_DOTbSBML_DOT__peg_._1320, 1624__SBML_DOTbSBML_DOT__peg_._264, 1624__SBML_DOTbSBML_DOT__peg_._805, 1624__SBML_DOTbSBML_DOT__peg_._1457, 1624__SBML_DOTbSBML_DOT__peg_._1443, 1624__SBML_DOTbSBML_DOT__peg_._1291, 1624__SBML_DOTbSBML_DOT__peg_._1442, 1624__SBML_DOTbSBML_DOT__peg_._1186, 1624__SBML_DOTbSBML_DOT__peg_._465, 1624__SBML_DOTbSBML_DOT__peg_._1195, 1624__SBML_DOTbSBML_DOT__peg_._1707, 1624__SBML_DOTbSBML_DOT__peg_._1445, 1624__SBML_DOTbSBML_DOT__peg_._2037, 1624__SBML_DOTbSBML_DOT__peg_._1087, 1624__SBML_DOTbSBML_DOT__peg_._1229, 1624__SBML_DOTbSBML_DOT__peg_._1588, 1624__SBML_DOTbSBML_DOT__peg_._2036, 1624__SBML_DOTbSBML_DOT__peg_._1086